Ribosome - Achromobacter xylosoxidans NBRC 15126 = ATCC 27061
KEGG pathway axn03010
Organism: Achromobacter xylosoxidans NBRC 15126 = ATCC 27061 (Prokaryotes > Bacteria > Betaproteobacteria > Achromobacter)
Derived from the reference map by orthology, which does not show that the pathway is active here.
Only part of this genome's gene assignments is listed here.
Class: Genetic Information Processing > Translation

Genes
- AX27061_0681: LSU ribosomal protein L13p (L13Ae) [K02871]
- AX27061_6008: LSU ribosomal protein L16p (L10e) [K02878]
- AX27061_5987: LSU ribosomal protein L18p (L5e) [K02881]
- AX27061_5332: LSU ribosomal protein L25p [K02897]
- AX27061_5691: LSU ribosomal protein L27p [K02899]
- AX27061_6007: LSU ribosomal protein L29p (L35e) [K02904]
- AX27061_1666: LSU ribosomal protein L31p [K02909]
- AX27061_4656: LSU ribosomal protein L33p [K02913]
- AX27061_2088: LSU ribosomal protein L35p [K02916]
- AX27061_5991: LSU ribosomal protein L5p (L11e) [K02931]
- AX27061_6006: SSU ribosomal protein S17p (S11e) [K02961]
- AX27061_3914: SSU ribosomal protein S20p [K02968]
- AX27061_1997: SSU ribosomal protein S21p [K02970]
- AX27061_1719: SSU ribosomal protein S6p [K02990]
